1496.2544.PATRIC.KEGGprot.bhi (csbl/cdifficile_diet_interactions): Valine, leucine and isoleucine degradation
Organism: an organism or community that the file does not name
6 reactions and 3 genes.
The model file names no subsystems; reactions are grouped by the subsystem or pathway that their identifiers have in BiGG, VMH, KEGG or MetaCyc, so a group may be only a fragment of its pathway.
Identifiers like psyt:DSAG12_01122 are KEGG genes, often of other species, which seem to stand in for this genome's matching genes.

1. Isovaleryl-Coa Dehydrogenase, EC 1.3.8.4, 1.3.99.10, 1.3.99.3
   Isovaleryl-CoA + FAD ⇌ Dimethylacryloyl-CoA + FADH2  (cytosol)
   Genes: psyt:DSAG12_01122

2. (S)-Methylmalonate semialdehyde:NAD+ oxidoreductase, EC 1.2.1.3
   3-Oxo-2-methylpropanoate + H2O + NAD ⇌ Methylmalonate + NADH + 2 H+  (cytosol)
   Genes: cdc:CD196_2070

3. 3-methyl-2-oxobutanoate dehydrogenase, 4-Methyl-2-oxopentanoate transforming, EC 1.2.4.4
   4MOP + TPP + H+ ⇌ 3-Methyl-1-hydroxybutyl-TPP + CO2  (cytosol)
   Genes: vbs:EGM51_15505

4. 3-methyl-2-oxobutanoate dehydrogenase, 3-Methyl-2-oxopentanoate transforming, EC 1.2.4.4
   3MOP + TPP + H+ ⇌ 2-Methyl-1-hydroxybutyl-TPP + CO2  (cytosol)
   Genes: vbs:EGM51_15505

5. 3-methyl-2-oxobutanoate dehydrogenase, 2-Methyl-1-hydroxypropyl-ThPP transforming, EC 1.2.4.4
   2-Methyl-1-hydroxypropyl-TPP + Lipoamide ⇌ TPP + S-(2-Methylpropionyl)-dihydrolipoamide  (cytosol)
   Genes: vbs:EGM51_15505

6. 3-methyl-2-oxobutanoate dehydrogenase, EC 1.2.4.4
   TPP + H+ + 3-Methyl-2-oxobutanoate ⇌ CO2 + 2-Methyl-1-hydroxypropyl-TPP  (cytosol)
   Genes: vbs:EGM51_15505

Genes: vbs:EGM51_15505, psyt:DSAG12_01122, cdc:CD196_2070